One subsystem of tmpcompute (MatheusAmorim7/archivesforfastcore), a genome-scale metabolic model of an organism or community that the file does not name: 429 reactions.
The model file names no subsystems; reactions are grouped by the subsystem or pathway that their identifiers have in BiGG, VMH, KEGG or MetaCyc, so a group may be only a fragment of its pathway.

1. r0416
   Ubiquinone(m) [mito] + (S)-Dihydroorotate(c) [cyto] → Orotate(c) [cyto] + Ubiquinol(m) [mito]

2. r0802
   Albumin(c) [cyto] ⇌ Albumin(s) [ext]

3. r0803
   Albumin(s) [ext] → Albumin(l) [lyso]

4. r0804
   Antichymotrypsin(c) [cyto] ⇌ Antichymotrypsin(s) [ext]

5. r0805
   Antichymotrypsin(s) [ext] → Antichymotrypsin(l) [lyso]

6. r0806
   Antitrypsin(c) [cyto] ⇌ Antitrypsin(s) [ext]

7. r0807
   Antitrypsin(s) [ext] → Antitrypsin(l) [lyso]

8. r0815
   Adenine(c) [cyto] ⇌ Adenine(s) [ext]

9. r0816
   Hypoxanthine(c) [cyto] ⇌ Hypoxanthine(s) [ext]

10. r0823
   Glucose-6P(c) [cyto] ⇌ Glucose-6P(r) [golErMi]

11. r0824
   Galactose(s) [ext] → Galactose(c) [cyto]

12. r0825
   Isoleucine(l) [lyso] → Isoleucine(c) [cyto]

13. r0953
   Isoleucine(c) [cyto] + H+(PG)(c) [cyto] → Isoleucine(m) [mito] + H+(PG)(m) [mito]

14. r0017
   O2(m) [mito] + 4 H+(PG)(m) [mito] + 4 Ferrocytochrome_C(m) [mito] → 4 Ferricytochrome_C(m) [mito] + 2 H2O(m) [mito] + 4 H+(PG)(c) [cyto]

15. r0019
   ATP(m) [mito] + H2O(m) [mito] + 3 H+(PG)(m) [mito] ⇌ ADP(m) [mito] + Pi(m) [mito] + 3 H+(PG)(c) [cyto]

16. r2424
   dADP(c) [cyto] + ADP(m) [mito] → dADP(m) [mito] + ADP(c) [cyto]

17. r2418
   ADP(c) [cyto] + ATP(m) [mito] → ADP(m) [mito] + ATP(c) [cyto]

18. r0811
   ATP(r) [golErMi] + AMP(c) [cyto] ⇌ ATP(c) [cyto] + AMP(r) [golErMi]

19. r0814
   Bilirubin-bisglucuronoside(c) [cyto] + ATP(c) [cyto] + H2O(c) [cyto] → Bilirubin-bisglucuronoside(b) [bile] + ADP(c) [cyto] + Pi(c) [cyto]

20. r0828
   Succinate(c) [cyto] + Pi(m) [mito] ⇌ Succinate(m) [mito] + Pi(c) [cyto]

21. r0831
   Malate(c) [cyto] + Pi(m) [mito] ⇌ Malate(m) [mito] + Pi(c) [cyto]

22. r1047
   Pi(c) [cyto] + H+(PG)(c) [cyto] → Pi(m) [mito] + H+(PG)(m) [mito]

23. r0507
   Ubiquinol(m) [mito] + 2 Ferricytochrome_C(m) [mito] + 4 H+(PG)(m) [mito] → Ubiquinone(m) [mito] + 4 H+(PG)(c) [cyto] + 2 Ferrocytochrome_C(m) [mito]

24. r0508
   Ubiquinol(m) [mito] + NAD+(m) [mito] + 4 H+(PG)(c) [cyto] ⇌ Ubiquinone(m) [mito] + NADH(m) [mito] + 4 H+(PG)(m) [mito]

25. r1385
   NADPH(m) [mito] + NAD+(m) [mito] + H+(PG)(m) [mito] ⇌ NADH(m) [mito] + NADP+(m) [mito] + H+(PG)(c) [cyto]

26. r0872
   Pyruvate(c) [cyto] + H+(PG)(c) [cyto] → Pyruvate(m) [mito] + H+(PG)(m) [mito]

27. r0893
   H+(PG)(m) [mito] + Ornithine(c) [cyto] ⇌ H+(PG)(c) [cyto] + Ornithine(m) [mito]

28. r0894
   Citrulline(m) [mito] + H+(PG)(m) [mito] + Ornithine(c) [cyto] ⇌ Citrulline(c) [cyto] + H+(PG)(c) [cyto] + Ornithine(m) [mito]

29. r0873
   Pyruvate(s) [ext] + H+(PG)(s) [ext] ⇌ Pyruvate(c) [cyto] + H+(PG)(c) [cyto]

30. r0874
   Pyruvate(p) [peroxy] + H+(PG)(p) [peroxy] ⇌ Pyruvate(c) [cyto] + H+(PG)(c) [cyto]

31. r0875
   Glutamate(c) [cyto] + H+(PG)(c) [cyto] → Glutamate(m) [mito] + H+(PG)(m) [mito]

32. r1330
   H+(PG)(m) [mito] ⇌ H+(PG)(c) [cyto] + Proton-gradient(m) [mito]

33. r0876
   Glutamate(c) [cyto] + H+(PG)(c) [cyto] + Aspartate(m) [mito] → Glutamate(m) [mito] + H+(PG)(m) [mito] + Aspartate(c) [cyto]

34. r2383
   Citrate(m) [mito] + H+(PG)(m) [mito] + Malate(c) [cyto] ⇌ Citrate(c) [cyto] + H+(PG)(c) [cyto] + Malate(m) [mito]

35. r0882
   Acetate(c) [cyto] + H+(PG)(c) [cyto] ⇌ Acetate(s) [ext] + H+(PG)(s) [ext]

36. r0878
   Glutamate(s) [ext] + 3 Na+(s) [ext] + H+(PG)(s) [ext] + K+(c) [cyto] → Glutamate(c) [cyto] + 3 Na+(c) [cyto] + H+(PG)(c) [cyto] + K+(s) [ext]

37. r0877
   Glutamate(c) [cyto] + Cystine(s) [ext] ⇌ Glutamate(s) [ext] + Cystine(c) [cyto]

38. r0890
   Arginine(c) [cyto] + H+(PG)(c) [cyto] → Arginine(m) [mito] + H+(PG)(m) [mito]

39. r2415
   Arginine(c) [cyto] + H+(PG)(m) [mito] ⇌ Arginine(m) [mito] + H+(PG)(c) [cyto]

40. r0891
   Glutamine(c) [cyto] + H+(PG)(c) [cyto] → Glutamine(m) [mito] + H+(PG)(m) [mito]

41. r1425
   Glutamine(m) [mito] + H+(PG)(c) [cyto] → Glutamine(c) [cyto] + H+(PG)(m) [mito]

42. r1064
   Glutamine(c) [cyto] ⇌ Glutamine(l) [lyso]

43. r1119
   Glutamine(c) [cyto] + Na+(c) [cyto] ⇌ Glutamine(s) [ext] + Na+(s) [ext]

44. r1558
   Alanine(s) [ext] + Glutamine(c) [cyto] ⇌ Alanine(c) [cyto] + Glutamine(s) [ext]

45. r1118
   Alanine(c) [cyto] + Na+(c) [cyto] ⇌ Alanine(s) [ext] + Na+(s) [ext]

46. r1543
   Glycine(s) [ext] + Alanine(c) [cyto] ⇌ Glycine(c) [cyto] + Alanine(s) [ext]

47. r1545
   Glycine(s) [ext] + Serine(c) [cyto] ⇌ Glycine(c) [cyto] + Serine(s) [ext]

48. r1550
   Glycine(s) [ext] + Cysteine(c) [cyto] ⇌ Glycine(c) [cyto] + Cysteine(s) [ext]

49. r1555
   Glycine(s) [ext] + Threonine(c) [cyto] ⇌ Glycine(c) [cyto] + Threonine(s) [ext]

50. r2523
   Glycine(s) [ext] ⇌ Glycine(c) [cyto]

51. r1142
   Threonine(c) [cyto] + Na+(c) [cyto] ⇌ Threonine(s) [ext] + Na+(s) [ext]

52. r1582
   Glutamine(s) [ext] + Threonine(c) [cyto] ⇌ Glutamine(c) [cyto] + Threonine(s) [ext]

53. r1572
   Glutamine(s) [ext] + Serine(c) [cyto] ⇌ Glutamine(c) [cyto] + Serine(s) [ext]

54. r1577
   Glutamine(s) [ext] + Cysteine(c) [cyto] ⇌ Glutamine(c) [cyto] + Cysteine(s) [ext]

55. r1688
   Alanine(s) [ext] + Glutamine(c) [cyto] + Na+(s) [ext] → Alanine(c) [cyto] + Glutamine(s) [ext] + Na+(c) [cyto]

56. r1434
   Alanine(c) [cyto] → Alanine(m) [mito]

57. r1703
   Glutamine(s) [ext] + Alanine(c) [cyto] + Na+(s) [ext] → Glutamine(c) [cyto] + Alanine(s) [ext] + Na+(c) [cyto]

58. r1689
   Alanine(s) [ext] + Serine(c) [cyto] + Na+(s) [ext] → Alanine(c) [cyto] + Serine(s) [ext] + Na+(c) [cyto]

59. r1718
   Serine(s) [ext] + Alanine(c) [cyto] + Na+(s) [ext] → Serine(c) [cyto] + Alanine(s) [ext] + Na+(c) [cyto]

60. r1694
   Alanine(s) [ext] + Cysteine(c) [cyto] + Na+(s) [ext] → Alanine(c) [cyto] + Cysteine(s) [ext] + Na+(c) [cyto]

61. r1793
   Cysteine(s) [ext] + Alanine(c) [cyto] + Na+(s) [ext] → Cysteine(c) [cyto] + Alanine(s) [ext] + Na+(c) [cyto]

62. r1697
   Alanine(s) [ext] + Asparagine(c) [cyto] + Na+(s) [ext] → Alanine(c) [cyto] + Asparagine(s) [ext] + Na+(c) [cyto]

63. r1838
   Asparagine(s) [ext] + Alanine(c) [cyto] + Na+(s) [ext] → Asparagine(c) [cyto] + Alanine(s) [ext] + Na+(c) [cyto]

64. r1699
   Alanine(s) [ext] + Threonine(c) [cyto] + Na+(s) [ext] → Alanine(c) [cyto] + Threonine(s) [ext] + Na+(c) [cyto]

65. r1868
   Threonine(s) [ext] + Alanine(c) [cyto] + Na+(s) [ext] → Threonine(c) [cyto] + Alanine(s) [ext] + Na+(c) [cyto]

66. r2469
   Alanine(s) [ext] + H+(PG)(s) [ext] → Alanine(c) [cyto] + H+(PG)(c) [cyto]

67. r2025
   Ornithine(s) [ext] + Alanine(c) [cyto] → Ornithine(c) [cyto] + Alanine(s) [ext]

68. r2524
   Alanine(s) [ext] ⇌ Alanine(c) [cyto]

69. r1542
   Ornithine(s) [ext] ⇌ Ornithine(c) [cyto]

70. r0906
   Leucine(c) [cyto] + H+(PG)(c) [cyto] → Leucine(m) [mito] + H+(PG)(m) [mito]

71. r2414
   Lysine(c) [cyto] + H+(PG)(m) [mito] ⇌ Lysine(m) [mito] + H+(PG)(c) [cyto]

72. r1070
   Lysine(c) [cyto] ⇌ Lysine(m) [mito]

73. r0919
   H+(PG)(c) [cyto] + Acetoacetate(c) [cyto] ⇌ H+(PG)(s) [ext] + Acetoacetate(s) [ext]

74. r0978
   (R)-3-Hydroxybutanoate(s) [ext] + H+(PG)(s) [ext] ⇌ (R)-3-Hydroxybutanoate(c) [cyto] + H+(PG)(c) [cyto]

75. r0920
   H+(PG)(c) [cyto] + Acetoacetate(c) [cyto] → H+(PG)(m) [mito] + Acetoacetate(m) [mito]

76. r2417
   Citrulline(c) [cyto] + H+(PG)(m) [mito] ⇌ Citrulline(m) [mito] + H+(PG)(c) [cyto]

77. r0923
   Valine(c) [cyto] + H+(PG)(c) [cyto] → Valine(m) [mito] + H+(PG)(m) [mito]

78. r0977
   (R)-3-Hydroxybutanoate(c) [cyto] + H+(PG)(c) [cyto] → (R)-3-Hydroxybutanoate(m) [mito] + H+(PG)(m) [mito]

79. r1463
   (R)-3-Hydroxybutanoate(m) [mito] + H+(PG)(c) [cyto] → (R)-3-Hydroxybutanoate(c) [cyto] + H+(PG)(m) [mito]

80. r1331
   H+(PG)(c) [cyto] ⇌ H+(PG)(s) [ext] + Proton-gradient(c) [cyto]

81. r1537
   Aspartate(s) [ext] + 3 Na+(s) [ext] + H+(PG)(s) [ext] + K+(c) [cyto] → Aspartate(c) [cyto] + 3 Na+(c) [cyto] + H+(PG)(c) [cyto] + K+(s) [ext]

82. r1422
   L-Lactate(c) [cyto] + H+(PG)(c) [cyto] → L-Lactate(m) [mito] + H+(PG)(m) [mito]

83. r1424
   Proline(c) [cyto] + H+(PG)(c) [cyto] → Proline(m) [mito] + H+(PG)(m) [mito]

84. r1426
   Proline(m) [mito] + H+(PG)(c) [cyto] → Proline(c) [cyto] + H+(PG)(m) [mito]

85. r1139
   Proline(c) [cyto] + Na+(c) [cyto] ⇌ Proline(s) [ext] + Na+(s) [ext]

86. r2470
   Proline(s) [ext] + H+(PG)(s) [ext] → Proline(c) [cyto] + H+(PG)(c) [cyto]

87. r1427
   Histidine(c) [cyto] + H+(PG)(c) [cyto] → Histidine(m) [mito] + H+(PG)(m) [mito]

88. r1455
   Phenylalanine(c) [cyto] + H+(PG)(c) [cyto] → Phenylalanine(m) [mito] + H+(PG)(m) [mito]

89. r1490
   Na+(s) [ext] + H+(PG)(c) [cyto] → Na+(c) [cyto] + H+(PG)(s) [ext]

90. r2072
   Fe2+(s) [ext] + H+(PG)(s) [ext] → Fe2+(c) [cyto] + H+(PG)(c) [cyto]

91. r2078
   H+(PG)(s) [ext] + L-Lactate(s) [ext] ⇌ H+(PG)(c) [cyto] + L-Lactate(c) [cyto]

92. r2138
   H+(PG)(c) [cyto] + Thiamin(s) [ext] ⇌ H+(PG)(s) [ext] + Thiamin(c) [cyto]

93. r2468
   Glycine(s) [ext] + H+(PG)(s) [ext] → Glycine(c) [cyto] + H+(PG)(c) [cyto]

94. r2477
   Glutamine(s) [ext] + Na+(s) [ext] + H+(PG)(c) [cyto] → Glutamine(c) [cyto] + Na+(c) [cyto] + H+(PG)(s) [ext]

95. r1719
   Serine(s) [ext] + Glutamine(c) [cyto] + Na+(s) [ext] → Serine(c) [cyto] + Glutamine(s) [ext] + Na+(c) [cyto]

96. r1704
   Glutamine(s) [ext] + Serine(c) [cyto] + Na+(s) [ext] → Glutamine(c) [cyto] + Serine(s) [ext] + Na+(c) [cyto]

97. r1794
   Cysteine(s) [ext] + Glutamine(c) [cyto] + Na+(s) [ext] → Cysteine(c) [cyto] + Glutamine(s) [ext] + Na+(c) [cyto]

98. r1709
   Glutamine(s) [ext] + Cysteine(c) [cyto] + Na+(s) [ext] → Glutamine(c) [cyto] + Cysteine(s) [ext] + Na+(c) [cyto]

99. r1839
   Asparagine(s) [ext] + Glutamine(c) [cyto] + Na+(s) [ext] → Asparagine(c) [cyto] + Glutamine(s) [ext] + Na+(c) [cyto]

100. r1712
   Glutamine(s) [ext] + Asparagine(c) [cyto] + Na+(s) [ext] → Glutamine(c) [cyto] + Asparagine(s) [ext] + Na+(c) [cyto]

101. r1869
   Threonine(s) [ext] + Glutamine(c) [cyto] + Na+(s) [ext] → Threonine(c) [cyto] + Glutamine(s) [ext] + Na+(c) [cyto]

102. r1714
   Glutamine(s) [ext] + Threonine(c) [cyto] + Na+(s) [ext] → Glutamine(c) [cyto] + Threonine(s) [ext] + Na+(c) [cyto]

103. r2522
   Glutamine(c) [cyto] ⇌ Glutamine(m) [mito]

104. r2525
   Glutamine(s) [ext] ⇌ Glutamine(c) [cyto]

105. r1624
   Phenylalanine(s) [ext] + Threonine(c) [cyto] ⇌ Phenylalanine(c) [cyto] + Threonine(s) [ext]

106. r1126
   Phenylalanine(c) [cyto] + Na+(c) [cyto] ⇌ Phenylalanine(s) [ext] + Na+(s) [ext]

107. r1618
   Phenylalanine(s) [ext] + Tyrosine(c) [cyto] ⇌ Phenylalanine(c) [cyto] + Tyrosine(s) [ext]

108. r1619
   Phenylalanine(s) [ext] + Cysteine(c) [cyto] ⇌ Phenylalanine(c) [cyto] + Cysteine(s) [ext]

109. r1622
   Phenylalanine(s) [ext] + Asparagine(c) [cyto] ⇌ Phenylalanine(c) [cyto] + Asparagine(s) [ext]

110. r2528
   Phenylalanine(s) [ext] ⇌ Phenylalanine(c) [cyto]

111. r1120
   Na+(c) [cyto] + Asparagine(c) [cyto] ⇌ Na+(s) [ext] + Asparagine(s) [ext]

112. r1840
   Asparagine(s) [ext] + Serine(c) [cyto] + Na+(s) [ext] → Asparagine(c) [cyto] + Serine(s) [ext] + Na+(c) [cyto]

113. r1724
   Serine(s) [ext] + Cysteine(c) [cyto] + Na+(s) [ext] → Serine(c) [cyto] + Cysteine(s) [ext] + Na+(c) [cyto]

114. r1795
   Cysteine(s) [ext] + Serine(c) [cyto] + Na+(s) [ext] → Cysteine(c) [cyto] + Serine(s) [ext] + Na+(c) [cyto]

115. r1727
   Serine(s) [ext] + Asparagine(c) [cyto] + Na+(s) [ext] → Serine(c) [cyto] + Asparagine(s) [ext] + Na+(c) [cyto]

116. r1870
   Threonine(s) [ext] + Serine(c) [cyto] + Na+(s) [ext] → Threonine(c) [cyto] + Serine(s) [ext] + Na+(c) [cyto]

117. r1729
   Serine(s) [ext] + Threonine(c) [cyto] + Na+(s) [ext] → Serine(c) [cyto] + Threonine(s) [ext] + Na+(c) [cyto]

118. r1875
   Threonine(s) [ext] + Cysteine(c) [cyto] + Na+(s) [ext] → Threonine(c) [cyto] + Cysteine(s) [ext] + Na+(c) [cyto]

119. r1802
   Cysteine(s) [ext] + Asparagine(c) [cyto] + Na+(s) [ext] → Cysteine(c) [cyto] + Asparagine(s) [ext] + Na+(c) [cyto]

120. r1845
   Asparagine(s) [ext] + Cysteine(c) [cyto] + Na+(s) [ext] → Asparagine(c) [cyto] + Cysteine(s) [ext] + Na+(c) [cyto]

121. r1804
   Cysteine(s) [ext] + Threonine(c) [cyto] + Na+(s) [ext] → Cysteine(c) [cyto] + Threonine(s) [ext] + Na+(c) [cyto]

122. r2529
   Cysteine(s) [ext] ⇌ Cysteine(c) [cyto]

123. r1878
   Threonine(s) [ext] + Asparagine(c) [cyto] + Na+(s) [ext] → Threonine(c) [cyto] + Asparagine(s) [ext] + Na+(c) [cyto]

124. r1849
   Asparagine(s) [ext] + Threonine(c) [cyto] + Na+(s) [ext] → Asparagine(c) [cyto] + Threonine(s) [ext] + Na+(c) [cyto]

125. r1060
   Asparagine(c) [cyto] → Asparagine(m) [mito]

126. r0980
   Ascorbate(s) [ext] + Na+(s) [ext] ⇌ Ascorbate(c) [cyto] + Na+(c) [cyto]

127. r1110
   ATP(c) [cyto] + H2O(c) [cyto] + Na+(c) [cyto] + K+(s) [ext] → ADP(c) [cyto] + Pi(c) [cyto] + Na+(s) [ext] + K+(c) [cyto]

128. r1149
   Pi(c) [cyto] ⇌ Pi(r) [golErMi]

129. r2473
   Glucose-6P(c) [cyto] + Pi(r) [golErMi] → Glucose-6P(r) [golErMi] + Pi(c) [cyto]

130. r1151
   Pi(c) [cyto] ⇌ Pi(p) [peroxy]

131. r1423
   Pi(c) [cyto] → Pi(s) [ext]

132. r0861
   Pi(s) [ext] + 3 Na+(s) [ext] → Pi(c) [cyto] + 3 Na+(c) [cyto]

133. r1121
   Valine(c) [cyto] + Na+(c) [cyto] ⇌ Valine(s) [ext] + Na+(s) [ext]

134. r1644
   Leucine(s) [ext] + Valine(c) [cyto] ⇌ Leucine(c) [cyto] + Valine(s) [ext]

135. r1122
   Leucine(c) [cyto] + Na+(c) [cyto] ⇌ Leucine(s) [ext] + Na+(s) [ext]

136. r1601
   Methionine(s) [ext] + Leucine(c) [cyto] ⇌ Methionine(c) [cyto] + Leucine(s) [ext]

137. r1072
   Methionine(s) [ext] ⇌ Methionine(c) [cyto]

138. r1141
   Methionine(c) [cyto] + Na+(c) [cyto] ⇌ Methionine(s) [ext] + Na+(s) [ext]

139. r0810
   Na+(s) [ext] + Adenosine(s) [ext] → Na+(c) [cyto] + Adenosine(c) [cyto]

140. r1035
   Adenosine(c) [cyto] ⇌ Adenosine(m) [mito]

141. r1036
   Adenosine(s) [ext] ⇌ Adenosine(c) [cyto]

142. r1123
   Isoleucine(c) [cyto] + Na+(c) [cyto] ⇌ Isoleucine(s) [ext] + Na+(s) [ext]

143. r1647
   Leucine(s) [ext] + Isoleucine(c) [cyto] ⇌ Leucine(c) [cyto] + Isoleucine(s) [ext]

144. r1438
   Leucine(c) [cyto] → Leucine(m) [mito]

145. r2033
   Ornithine(s) [ext] + Leucine(c) [cyto] → Ornithine(c) [cyto] + Leucine(s) [ext]

146. r2530
   Leucine(s) [ext] ⇌ Leucine(c) [cyto]

147. r2536
   Isoleucine(s) [ext] ⇌ Isoleucine(c) [cyto]

148. r0884
   Succinate(s) [ext] + 3 Na+(s) [ext] → 3 Na+(c) [cyto] + Succinate(c) [cyto]

149. r0821
   Fumarate(c) [cyto] + Succinate(m) [mito] ⇌ Fumarate(m) [mito] + Succinate(c) [cyto]

150. r1124
   Tryptophan(c) [cyto] + Na+(c) [cyto] ⇌ Tryptophan(s) [ext] + Na+(s) [ext]

151. r2527
   Tryptophan(s) [ext] ⇌ Tryptophan(c) [cyto]

152. r0902
   2 Chloride(s) [ext] + Na+(s) [ext] + K+(s) [ext] → 2 Chloride(c) [cyto] + Na+(c) [cyto] + K+(c) [cyto]

153. r2074
   K+(c) [cyto] + Chloride(c) [cyto] → K+(s) [ext] + Chloride(s) [ext]

154. r1541
   Glycine(s) [ext] + 2 Na+(s) [ext] + Chloride(s) [ext] → Glycine(c) [cyto] + 2 Na+(c) [cyto] + Chloride(c) [cyto]

155. r1145
   Histidine(c) [cyto] + Na+(c) [cyto] ⇌ Histidine(s) [ext] + Na+(s) [ext]

156. r1066
   Histidine(s) [ext] ⇌ Histidine(c) [cyto]

157. r2481
   Histidine(s) [ext] + Na+(s) [ext] + H+(PG)(c) [cyto] → Histidine(c) [cyto] + Na+(c) [cyto] + H+(PG)(s) [ext]

158. r1489
   ATP(c) [cyto] + H2O(c) [cyto] + 3 Na+(c) [cyto] + 2 K+(s) [ext] → ADP(c) [cyto] + Pi(c) [cyto] + 3 Na+(s) [ext] + 2 K+(c) [cyto]

159. r1492
   K+(c) [cyto] → K+(s) [ext]

160. r0929
   Thymidine(s) [ext] + Na+(s) [ext] → Thymidine(c) [cyto] + Na+(c) [cyto]

161. r1037
   Thymidine(c) [cyto] ⇌ Thymidine(m) [mito]

162. r1038
   Thymidine(s) [ext] ⇌ Thymidine(c) [cyto]

163. r1042
   Cytidine(s) [ext] + Na+(s) [ext] → Cytidine(c) [cyto] + Na+(c) [cyto]

164. r0959
   Cytidine(s) [ext] ⇌ Cytidine(c) [cyto]

165. r1089
   Na+(s) [ext] + Guanosine(s) [ext] → Na+(c) [cyto] + Guanosine(c) [cyto]

166. r1040
   Guanosine(c) [cyto] ⇌ Guanosine(m) [mito]

167. r1041
   Guanosine(s) [ext] ⇌ Guanosine(c) [cyto]

168. r1090
   Citrate(s) [ext] + Na+(s) [ext] → Citrate(c) [cyto] + Na+(c) [cyto]

169. r0912
   Citrate(c) [cyto] + Malate(m) [mito] ⇌ Citrate(m) [mito] + Malate(c) [cyto]

170. r0820
   AKG(c) [cyto] + Malate(m) [mito] ⇌ AKG(m) [mito] + Malate(c) [cyto]

171. r0945
   2-Oxoadipate(c) [cyto] + AKG(m) [mito] ⇌ 2-Oxoadipate(m) [mito] + AKG(c) [cyto]

172. r1147
   AKG(c) [cyto] + Isocitrate(m) [mito] ⇌ AKG(m) [mito] + Isocitrate(c) [cyto]

173. r2373
   Citrate(m) [mito] + AKG(c) [cyto] ⇌ Citrate(c) [cyto] + AKG(m) [mito]

174. r0916
   Citrate(c) [cyto] + PEP(m) [mito] ⇌ Citrate(m) [mito] + PEP(c) [cyto]

175. r0917
   Citrate(c) [cyto] + Isocitrate(m) [mito] ⇌ Citrate(m) [mito] + Isocitrate(c) [cyto]

176. r0913
   Isocitrate(m) [mito] + Malate(c) [cyto] ⇌ Isocitrate(c) [cyto] + Malate(m) [mito]

177. r0832
   Malate(c) [cyto] + Sulfate(m) [mito] ⇌ Malate(m) [mito] + Sulfate(c) [cyto]

178. r0889
   Sulfate(s) [ext] + 2 HCO3-(c) [cyto] ⇌ Sulfate(c) [cyto] + 2 HCO3-(s) [ext]

179. r1491
   Na+(s) [ext] + HCO3-(s) [ext] → Na+(c) [cyto] + HCO3-(c) [cyto]

180. r1538
   HCO3-(s) [ext] + 2 Na+(s) [ext] → HCO3-(c) [cyto] + 2 Na+(c) [cyto]

181. r0833
   Malate(c) [cyto] + Sulfite(m) [mito] ⇌ Malate(m) [mito] + Sulfite(c) [cyto]

182. r0140
   Sulfite(c) [cyto] + H2O(c) [cyto] + 2 Ferricytochrome_C(m) [mito] → Sulfate(c) [cyto] + 2 Ferrocytochrome_C(m) [mito]

183. r1125
   Tyrosine(s) [ext] + Na+(s) [ext] → Tyrosine(c) [cyto] + Na+(c) [cyto]

184. r1079
   Tyrosine(s) [ext] ⇌ Tyrosine(c) [cyto]

185. r1138
   Glycine(s) [ext] + Na+(s) [ext] → Glycine(c) [cyto] + Na+(c) [cyto]

186. r1494
   Glycocholate(s) [ext] + 2 Na+(s) [ext] → Glycocholate(c) [cyto] + 2 Na+(c) [cyto]

187. r0991
   2 ATP(c) [cyto] + 2 H2O(c) [cyto] + Glycocholate(c) [cyto] → 2 ADP(c) [cyto] + 2 Pi(c) [cyto] + Glycocholate(b) [bile]

188. r1504
   Glycocholate(c) [cyto] + ATP(c) [cyto] + H2O(c) [cyto] → Glycocholate(b) [bile] + ADP(c) [cyto] + Pi(c) [cyto]

189. r1534
   Glycocholate(c) [cyto] + ATP(c) [cyto] + H2O(c) [cyto] → Glycocholate(s) [ext] + ADP(c) [cyto] + Pi(c) [cyto]

190. r1496
   Taurocholate(s) [ext] + 2 Na+(s) [ext] → Taurocholate(c) [cyto] + 2 Na+(c) [cyto]

191. r1016
   Taurocholate(c) [cyto] + 2 ATP(c) [cyto] + 2 H2O(c) [cyto] → Taurocholate(b) [bile] + 2 ADP(c) [cyto] + 2 Pi(c) [cyto]

192. r1505
   Taurocholate(c) [cyto] + ATP(c) [cyto] + H2O(c) [cyto] → Taurocholate(b) [bile] + ADP(c) [cyto] + Pi(c) [cyto]

193. r1535
   Taurocholate(c) [cyto] + ATP(c) [cyto] + H2O(c) [cyto] → Taurocholate(s) [ext] + ADP(c) [cyto] + Pi(c) [cyto]

194. r1539
   Glucose(s) [ext] + Na+(s) [ext] → Glucose(c) [cyto] + Na+(c) [cyto] Closed in the default model.

195. r1031
   Glucose(c) [cyto] ⇌ Glucose(r) [golErMi]

196. r1032
   Glucose(s) [ext] ⇌ Glucose(c) [cyto]

197. r1927
   Serine(s) [ext] + Na+(s) [ext] + Lysine(c) [cyto] → Serine(c) [cyto] + Na+(c) [cyto] + Lysine(s) [ext]

198. r1069
   Lysine(c) [cyto] ⇌ Lysine(s) [ext]

199. r1663
   Lysine(s) [ext] + Arginine(c) [cyto] ⇌ Lysine(c) [cyto] + Arginine(s) [ext]

200. r1058
   Arginine(s) [ext] ⇌ Arginine(c) [cyto]

201. r2075
   3 Na+(s) [ext] + AKG(s) [ext] → 3 Na+(c) [cyto] + AKG(c) [cyto]

202. r2076
   3 Na+(s) [ext] + Citrate(s) [ext] → 3 Na+(c) [cyto] + Citrate(c) [cyto]

203. r2077
   4 Na+(s) [ext] + Citrate(s) [ext] → 4 Na+(c) [cyto] + Citrate(c) [cyto]

204. r2370
   Ascorbate(s) [ext] + 2 Na+(s) [ext] → Ascorbate(c) [cyto] + 2 Na+(c) [cyto]

205. r2446
   Uridine(s) [ext] + Na+(s) [ext] → Uridine(c) [cyto] + Na+(c) [cyto]

206. r1039
   Uridine(s) [ext] ⇌ Uridine(c) [cyto]

207. r2448
   Inosine(s) [ext] + Na+(s) [ext] → Inosine(c) [cyto] + Na+(c) [cyto]

208. r1046
   Inosine(c) [cyto] ⇌ Inosine(s) [ext]

209. r2452
   Inosine(s) [ext] + 2 Na+(s) [ext] → Inosine(c) [cyto] + 2 Na+(c) [cyto]

210. r2450
   Adenosine(s) [ext] + 2 Na+(s) [ext] → Adenosine(c) [cyto] + 2 Na+(c) [cyto]

211. r2451
   Thymidine(s) [ext] + 2 Na+(s) [ext] → Thymidine(c) [cyto] + 2 Na+(c) [cyto]

212. r2453
   Uridine(s) [ext] + 2 Na+(s) [ext] → Uridine(c) [cyto] + 2 Na+(c) [cyto]

213. r2454
   Deoxyguanosine(s) [ext] + 2 Na+(s) [ext] → Deoxyguanosine(c) [cyto] + 2 Na+(c) [cyto]

214. r0949
   Deoxyguanosine(c) [cyto] → Deoxyguanosine(m) [mito]

215. r2461
   Deoxyguanosine(s) [ext] ⇌ Deoxyguanosine(c) [cyto]

216. r2455
   Guanosine(s) [ext] + 2 Na+(s) [ext] → Guanosine(c) [cyto] + 2 Na+(c) [cyto]

217. r2456
   Cytidine(s) [ext] + 2 Na+(s) [ext] → Cytidine(c) [cyto] + 2 Na+(c) [cyto]

218. r2457
   Deoxyuridine(s) [ext] + 2 Na+(s) [ext] → Deoxyuridine(c) [cyto] + 2 Na+(c) [cyto]

219. r0964
   Deoxyuridine(s) [ext] ⇌ Deoxyuridine(c) [cyto]

220. r2458
   Deoxyadenosine(s) [ext] + 2 Na+(s) [ext] → Deoxyadenosine(c) [cyto] + 2 Na+(c) [cyto]

221. r2462
   Deoxyadenosine(s) [ext] ⇌ Deoxyadenosine(c) [cyto]

222. r2459
   Deoxycytidine(s) [ext] + 2 Na+(s) [ext] → Deoxycytidine(c) [cyto] + 2 Na+(c) [cyto]

223. r2463
   Deoxycytidine(s) [ext] ⇌ Deoxycytidine(c) [cyto]

224. r2460
   Deoxyinosine(s) [ext] + 2 Na+(s) [ext] → Deoxyinosine(c) [cyto] + 2 Na+(c) [cyto]

225. r2464
   Deoxyinosine(s) [ext] ⇌ Deoxyinosine(c) [cyto]

226. r2474
   Serine(s) [ext] + Na+(s) [ext] → Serine(c) [cyto] + Na+(c) [cyto]

227. r2475
   Cysteine(s) [ext] + Na+(s) [ext] → Cysteine(c) [cyto] + Na+(c) [cyto]

228. r2476
   Homoserine(s) [ext] + Na+(s) [ext] → Homoserine(c) [cyto] + Na+(c) [cyto]

229. r2478
   Serine(s) [ext] + Na+(s) [ext] + H+(PG)(c) [cyto] → Serine(c) [cyto] + Na+(c) [cyto] + H+(PG)(s) [ext]

230. r2479
   Asparagine(s) [ext] + Na+(s) [ext] + H+(PG)(c) [cyto] → Asparagine(c) [cyto] + Na+(c) [cyto] + H+(PG)(s) [ext]

231. r2480
   Homoserine(s) [ext] + Na+(s) [ext] + H+(PG)(c) [cyto] → Homoserine(c) [cyto] + Na+(c) [cyto] + H+(PG)(s) [ext]

232. r1436
   Methionine(c) [cyto] → Methionine(m) [mito]

233. r2533
   Valine(s) [ext] ⇌ Valine(c) [cyto]

234. r1439
   Valine(c) [cyto] → Valine(m) [mito]

235. r1440
   Threonine(c) [cyto] → Threonine(m) [mito]

236. r0951
   Thiamin(s) [ext] ⇌ Thiamin(c) [cyto]

237. r1458
   Fe2+(c) [cyto] → Fe2+(m) [mito]

238. r2531
   Proline(s) [ext] ⇌ Proline(c) [cyto]

239. r0858
   ADP(r) [golErMi] + ATP(c) [cyto] → ADP(c) [cyto] + ATP(r) [golErMi]

240. r0969
   Cholate(c) [cyto] + 2 ATP(c) [cyto] + 2 H2O(c) [cyto] → Cholate(b) [bile] + 2 ADP(c) [cyto] + 2 Pi(c) [cyto]

241. r1506
   Taurochenodeoxycholate(c) [cyto] + ATP(c) [cyto] + H2O(c) [cyto] → Taurochenodeoxycholate(b) [bile] + ADP(c) [cyto] + Pi(c) [cyto]

242. r1507
   Glycochenodeoxycholate(c) [cyto] + ATP(c) [cyto] + H2O(c) [cyto] → Glycochenodeoxycholate(b) [bile] + ADP(c) [cyto] + Pi(c) [cyto]

243. r1508
   Cholesterol(c) [cyto] + ATP(c) [cyto] + H2O(c) [cyto] → Cholesterol(b) [bile] + ADP(c) [cyto] + Pi(c) [cyto]

244. r1509
   PE-VLDL-pool(c) [cyto] + ATP(c) [cyto] + H2O(c) [cyto] → PE-VLDL-pool(b) [bile] + ADP(c) [cyto] + Pi(c) [cyto]

245. r1510
   SM-pool(c) [cyto] + ATP(c) [cyto] + H2O(c) [cyto] → SM-pool(b) [bile] + ADP(c) [cyto] + Pi(c) [cyto]

246. r1511
   Bile-PC-pool(c) [cyto] + ATP(c) [cyto] + H2O(c) [cyto] → Bile-PC-pool(b) [bile] + ADP(c) [cyto] + Pi(c) [cyto]

247. r1513
   Cholesterol(c) [cyto] + ATP(c) [cyto] + H2O(c) [cyto] → Cholesterol(s) [ext] + ADP(c) [cyto] + Pi(c) [cyto]

248. r1050
   Cholesterol(s) [ext] ⇌ Cholesterol(c) [cyto]

249. r1524
   PC-VLDL-pool(c) [cyto] + ATP(c) [cyto] + H2O(c) [cyto] → PC-VLDL-pool(s) [ext] + ADP(c) [cyto] + Pi(c) [cyto]

250. r2500
   Palmitoyl-CoA(c) [cyto] + ATP(c) [cyto] + H2O(c) [cyto] → Palmitoyl-CoA(p) [peroxy] + ADP(c) [cyto] + Pi(c) [cyto]

251. r2504
   Taurochenodeoxycholate(c) [cyto] + ATP(c) [cyto] + H2O(c) [cyto] → Taurochenodeoxycholate(s) [ext] + ADP(c) [cyto] + Pi(c) [cyto]

252. r2426
   dUDP(c) [cyto] + ADP(m) [mito] → dUDP(m) [mito] + ADP(c) [cyto]

253. r2430
   dATP(c) [cyto] + ADP(m) [mito] → dATP(m) [mito] + ADP(c) [cyto]

254. r2431
   dGTP(c) [cyto] + ADP(m) [mito] → dGTP(m) [mito] + ADP(c) [cyto]

255. r2432
   dUTP(c) [cyto] + ADP(m) [mito] → dUTP(m) [mito] + ADP(c) [cyto]

256. r0851
   H2O(m) [mito] ⇌ H2O(c) [cyto]

257. r0848
   H2O(r) [golErMi] ⇌ H2O(c) [cyto]

258. r0849
   H2O(s) [ext] ⇌ H2O(c) [cyto]

259. r0850
   H2O(l) [lyso] ⇌ H2O(c) [cyto]

260. r0852
   H2O(p) [peroxy] ⇌ H2O(c) [cyto]

261. r0827
   Inositol(c) [cyto] ⇌ Inositol(s) [ext]

262. r0837
   NH3(c) [cyto] ⇌ NH3(s) [ext]

263. r0838
   NH3(c) [cyto] ⇌ NH3(m) [mito]

264. r0843
   UDP-glucose(c) [cyto] + UMP(r) [golErMi] ⇌ UDP-glucose(r) [golErMi] + UMP(c) [cyto]

265. r0844
   UDP-glucuronate(c) [cyto] + UMP(r) [golErMi] ⇌ UDP-glucuronate(r) [golErMi] + UMP(c) [cyto]

266. r0846
   UDP-xylose(c) [cyto] + UMP(r) [golErMi] ⇌ UDP-xylose(r) [golErMi] + UMP(c) [cyto]

267. r0847
   Uracil(s) [ext] ⇌ Uracil(c) [cyto]

268. r0854
   O2(r) [golErMi] ⇌ O2(c) [cyto]

269. r0855
   O2(s) [ext] ⇌ O2(c) [cyto]

270. r0856
   O2(m) [mito] ⇌ O2(c) [cyto]

271. r0857
   O2(p) [peroxy] ⇌ O2(c) [cyto]

272. r0862
   CoA(c) [cyto] ⇌ CoA(r) [golErMi]

273. r0863
   CoA(c) [cyto] ⇌ CoA(m) [mito]

274. r0864
   CoA(c) [cyto] ⇌ CoA(p) [peroxy]

275. r0865
   CO2(r) [golErMi] ⇌ CO2(c) [cyto]

276. r0866
   CO2(b) [bile] ⇌ CO2(c) [cyto]

277. r0867
   CO2(c) [cyto] ⇌ CO2(s) [ext]

278. r0868
   CO2(c) [cyto] ⇌ CO2(m) [mito]

279. r0869
   CO2(p) [peroxy] ⇌ CO2(c) [cyto]

280. r0880
   Heme(m) [mito] → Heme(c) [cyto]

281. r0883
   Alanine(l) [lyso] → Alanine(c) [cyto]

282. r0887
   Formate(c) [cyto] ⇌ Formate(r) [golErMi]

283. r0888
   Formate(c) [cyto] → Formate(m) [mito]

284. r0895
   Acetaldehyde(s) [ext] ⇌ Acetaldehyde(c) [cyto]

285. r0896
   Urea(c) [cyto] ⇌ Urea(s) [ext]

286. r0897
   Urea(c) [cyto] ⇌ Urea(m) [mito]

287. r0898
   Fructose(s) [ext] ⇌ Fructose(c) [cyto]

288. r0900
   beta-Alanine(c) [cyto] ⇌ beta-Alanine(m) [mito]

289. r0901
   Choline(s) [ext] ⇌ Choline(c) [cyto]

290. r0903
   Glycerol(c) [cyto] ⇌ Glycerol(s) [ext]

291. r0904
   Glycerol(c) [cyto] ⇌ Glycerol(m) [mito]

292. r0905
   Ribose(c) [cyto] ⇌ Ribose(s) [ext]

293. r0910
   N-Acetylglucosamine(l) [lyso] → N-Acetylglucosamine(c) [cyto]

294. r0914
   Nicotinamide(c) [cyto] ⇌ Nicotinamide(s) [ext]

295. r0918
   Mannose(s) [ext] → Mannose(c) [cyto]

296. r0922
   Thymine(s) [ext] ⇌ Thymine(c) [cyto]

297. r0925
   Threonine(l) [lyso] → Threonine(c) [cyto]

298. r0928
   Sarcosine(c) [cyto] ⇌ Sarcosine(s) [ext]

299. r0930
   Arachidonate(s) [ext] → Arachidonate(c) [cyto]

300. r0933
   Guanine(c) [cyto] ⇌ Guanine(s) [ext]

301. r0935
   Palmitate(s) [ext] → Palmitate(c) [cyto]

302. r0938
   Pyridoxal(c) [cyto] ⇌ Pyridoxal(s) [ext]

303. r0939
   Nicotinate(s) [ext] ⇌ Nicotinate(c) [cyto]

304. r0943
   Pyridoxine(s) [ext] ⇌ Pyridoxine(c) [cyto]

305. r0944
   Spermidine(c) [cyto] ⇌ Spermidine(s) [ext]

306. r0948
   Glucosamine(s) [ext] → Glucosamine(c) [cyto]

307. r0952
   Histamine(s) [ext] ⇌ Histamine(c) [cyto]

308. r0955
   5-Aminolevulinate(m) [mito] → 5-Aminolevulinate(c) [cyto]

309. r0956
   Farnesyl-PP(p) [peroxy] ⇌ Farnesyl-PP(r) [golErMi]

310. r0957
   Ethanol(s) [ext] ⇌ Ethanol(c) [cyto]

311. r0958
   Ribitol(s) [ext] ⇌ Ribitol(c) [cyto]

312. Facilitated diffusion
   Folate(s) [ext] → Folate(c) [cyto]

313. r0965
   NO(c) [cyto] ⇌ NO(s) [ext]

314. r0966
   Pyridoxamine(s) [ext] ⇌ Pyridoxamine(c) [cyto]

315. r0967
   Methylglyoxal(s) [ext] ⇌ Methylglyoxal(c) [cyto]

316. r0971
   O2.-(s) [ext] ⇌ O2.-(c) [cyto]

317. r0972
   Spermine(c) [cyto] ⇌ Spermine(s) [ext]

318. r0976
   Protoporphyrinogen_IX(m) [mito] ⇌ Protoporphyrinogen_IX(c) [cyto]

319. r0979
   D-3-Amino-isobutanoate(s) [ext] ⇌ D-3-Amino-isobutanoate(c) [cyto]

320. r0981
   NH4+(c) [cyto] ⇌ NH4+(s) [ext]

321. r0982
   Stearate(s) [ext] → Stearate(c) [cyto]

322. r0985
   Linoleate(s) [ext] → Linoleate(c) [cyto]

323. r1009
   Dopamine(s) [ext] ⇌ Dopamine(c) [cyto]

324. r1021
   5beta-Cholestane-3alpha,7alpha,12alpha,26-tetrol(m) [mito] ⇌ 5beta-Cholestane-3alpha,7alpha,12alpha,26-tetrol(c) [cyto]

325. r1022
   5beta-Cholestane-3alpha,7alpha-diol(c) [cyto] ⇌ 5beta-Cholestane-3alpha,7alpha-diol(m) [mito]

326. r1023
   3alpha,7alpha,12alpha-Trihydroxycoprostane(c) [cyto] ⇌ 3alpha,7alpha,12alpha-Trihydroxycoprostane(m) [mito]

327. r1033
   Fibrinogen(c) [cyto] ⇌ Fibrinogen(s) [ext]

328. r1034
   Fibrinogen(s) [ext] → Fibrinogen(l) [lyso]

329. r1048
   Haptoglobin(c) [cyto] ⇌ Haptoglobin(s) [ext]

330. r1049
   Haptoglobin(s) [ext] → Haptoglobin(l) [lyso]

331. r1053
   LDL(s) [ext] → LDL(l) [lyso]

332. r1054
   Plasminogen(c) [cyto] ⇌ Plasminogen(s) [ext]

333. r1055
   Plasminogen(s) [ext] → Plasminogen(l) [lyso]

334. r1056
   Prothrombin(c) [cyto] ⇌ Prothrombin(s) [ext]

335. r1057
   Prothrombin(s) [ext] → Prothrombin(l) [lyso]

336. r1059
   Arginine(l) [lyso] → Arginine(c) [cyto]

337. r1061
   Asparagine(l) [lyso] → Asparagine(c) [cyto]

338. r1062
   Aspartate(l) [lyso] → Aspartate(c) [cyto]

339. r1063
   Cysteine(l) [lyso] → Cysteine(c) [cyto]

340. r1065
   Glycine(l) [lyso] → Glycine(c) [cyto]

341. r1068
   Leucine(l) [lyso] → Leucine(c) [cyto]

342. r1071
   Lysine(l) [lyso] → Lysine(c) [cyto]

343. r1073
   Methionine(l) [lyso] → Methionine(c) [cyto]

344. r1074
   Phenylalanine(l) [lyso] → Phenylalanine(c) [cyto]

345. r1075
   Proline(l) [lyso] → Proline(c) [cyto]

346. r1076
   Serine(l) [lyso] → Serine(c) [cyto]

347. r1077
   Tryptophan(l) [lyso] → Tryptophan(c) [cyto]

348. r1080
   Tyrosine(l) [lyso] → Tyrosine(c) [cyto]

349. r1081
   ApoTransferin(c) [cyto] ⇌ ApoTransferin(s) [ext]

350. r1082
   ApoTransferin(s) [ext] → ApoTransferin(l) [lyso]

351. r1083
   VLDL(r) [golErMi] → VLDL(s) [ext]

352. r1084
   VLDL(s) [ext] → VLDL(l) [lyso]

353. r1087
   Acetate(c) [cyto] ⇌ Acetate(m) [mito]

354. r1111
   Methanol(s) [ext] ⇌ Methanol(c) [cyto]

355. r1127
   ApoB100(c) [cyto] → ApoB100(r) [golErMi]

356. r1128
   ApoE(c) [cyto] → ApoE(r) [golErMi]

357. r1130
   ApoA1(s) [ext] → ApoA1(l) [lyso]

358. r1131
   ApoC1(c) [cyto] → ApoC1(r) [golErMi]

359. r1132
   ApoC2(c) [cyto] → ApoC2(r) [golErMi]

360. r1133
   ApoC3(c) [cyto] → ApoC3(r) [golErMi]

361. r1140
   Valine(l) [lyso] → Valine(c) [cyto]

362. r1152
   PPi(c) [cyto] ⇌ PPi(p) [peroxy]

363. r1153
   PPi(c) [cyto] ⇌ PPi(r) [golErMi]

364. r1160
   HDL(r) [golErMi] → HDL(s) [ext]

365. r1161
   HDL(s) [ext] → HDL(l) [lyso]

366. r1240
   Ceramide-pool(c) [cyto] ⇌ Ceramide-pool(r) [golErMi]

367. r1264
   Triacylglycerol-VLDL-pool(c) [cyto] ⇌ Triacylglycerol-VLDL-pool(r) [golErMi]

368. r1265
   Triacylglycerol-VLDL-pool(l) [lyso] → Triacylglycerol-VLDL-pool(r) [golErMi]

369. r1266
   PC-VLDL-pool(c) [cyto] ⇌ PC-VLDL-pool(r) [golErMi]

370. r1267
   PC-VLDL-pool(l) [lyso] → PC-VLDL-pool(r) [golErMi]

371. r1268
   PE-VLDL-pool(c) [cyto] ⇌ PE-VLDL-pool(r) [golErMi]

372. r1269
   PE-VLDL-pool(l) [lyso] → PE-VLDL-pool(r) [golErMi]

373. r1270
   PS-VLDL-pool(b) [bile] ⇌ PS-VLDL-pool(c) [cyto]

374. r1271
   PS-VLDL-pool(c) [cyto] ⇌ PS-VLDL-pool(r) [golErMi]

375. r1272
   PS-VLDL-pool(l) [lyso] → PS-VLDL-pool(r) [golErMi]

376. r1273
   PI-pool(c) [cyto] ⇌ PI-pool(r) [golErMi]

377. r1274
   PI-pool(l) [lyso] → PI-pool(r) [golErMi]

378. r1275
   SM-pool(c) [cyto] ⇌ SM-pool(r) [golErMi]

379. r1276
   SM-pool(l) [lyso] → SM-pool(r) [golErMi]

380. r1282
   2-Lysolecithin-pool(c) [cyto] ⇌ 2-Lysolecithin-pool(r) [golErMi]

381. r1283
   2-Lysolecithin-pool(l) [lyso] → 2-Lysolecithin-pool(r) [golErMi]

382. r1289
   7alpha,12alpha-Dihydroxycholest-4-en-3-one(c) [cyto] ⇌ 7alpha,12alpha-Dihydroxycholest-4-en-3-one(r) [golErMi]

383. Postulated transport reaction
   FAD(c) [cyto] + FADH2(m) [mito] ⇌ FAD(m) [mito] + FADH2(c) [cyto]

384. r1291
   Propanoyl-CoA(c) [cyto] ⇌ Propanoyl-CoA(m) [mito]

385. r1295
   7alpha-Hydroxycholest-4-en-3-one(c) [cyto] ⇌ 7alpha-Hydroxycholest-4-en-3-one(r) [golErMi]

386. r1297
   gamma-Linolenate(s) [ext] → gamma-Linolenate(c) [cyto]

387. r1300
   Oleate(s) [ext] → Oleate(c) [cyto]

388. r1306
   Acyl-CoA-CL-pool(c) [cyto] → Acyl-CoA-CL-pool(m) [mito]

389. r1360
   CDP-diacylglycerol-VLDL-PI-pool(l) [lyso] → CDP-diacylglycerol-VLDL-PI-pool(r) [golErMi]

390. r1361
   Cholesterol-ester-pool(l) [lyso] → Cholesterol-ester-pool(r) [golErMi]

391. r1362
   Glutamate(l) [lyso] → Glutamate(c) [cyto]

392. r1363
   Linolenate(s) [ext] → Linolenate(c) [cyto]

393. r1366
   Dihomo-gamma-linolenate(s) [ext] → Dihomo-gamma-linolenate(c) [cyto]

394. r1376
   Bilirubin(c) [cyto] ⇌ Bilirubin(r) [golErMi]

395. r1416
   Glucosylceramide-pool(c) [cyto] → Glucosylceramide-pool(r) [golErMi]

396. r1429
   sn-Glycerol-3P(c) [cyto] ⇌ sn-Glycerol-3P(p) [peroxy]

397. r1460
   CTP(c) [cyto] ⇌ CTP(n) [nuc]

398. r1461
   CMP-N-acetylneuraminate(c) [cyto] ⇌ CMP-N-acetylneuraminate(n) [nuc]

399. r1462
   N-Acetylneuraminate(c) [cyto] ⇌ N-Acetylneuraminate(n) [nuc]

400. r1493
   GSH(c) [cyto] → GSH(s) [ext]

401. r2134
   O-(4-Hydroxy-3,5-diidophenyl)-3,5-diiodo-L-tyrosine(s) [ext] ⇌ O-(4-Hydroxy-3,5-diidophenyl)-3,5-diiodo-L-tyrosine(c) [cyto]

402. r2135
   Triiodothyronine(s) [ext] ⇌ Triiodothyronine(c) [cyto]

403. r2336
   Noradrenaline(s) [ext] ⇌ Noradrenaline(c) [cyto]

404. r2337
   Serotonin(s) [ext] ⇌ Serotonin(c) [cyto]

405. r2339
   prostaglandin-e2(s) [ext] ⇌ prostaglandin-e2(c) [cyto]

406. r2340
   prostaglandin-f2alpha(s) [ext] ⇌ prostaglandin-f2alpha(c) [cyto]

407. r2345
   LTD4(s) [ext] ⇌ LTD4(c) [cyto]

408. r2348
   leukotriene-a4(s) [ext] ⇌ leukotriene-a4(c) [cyto]

409. r2349
   leukotriene-b4(s) [ext] ⇌ leukotriene-b4(c) [cyto]

410. r2350
   leukotriene-e4(s) [ext] ⇌ leukotriene-e4(c) [cyto]

411. r2351
   leukotriene-f4(s) [ext] ⇌ leukotriene-f4(c) [cyto]

412. r2421
   dADP(c) [cyto] + ATP(m) [mito] → dADP(m) [mito] + ATP(c) [cyto]

413. r2422
   dGDP(c) [cyto] + ATP(m) [mito] → dGDP(m) [mito] + ATP(c) [cyto]

414. r2423
   dUDP(c) [cyto] + ATP(m) [mito] → dUDP(m) [mito] + ATP(c) [cyto]

415. r2427
   dATP(c) [cyto] + ATP(m) [mito] → dATP(m) [mito] + ATP(c) [cyto]

416. r2428
   dGTP(c) [cyto] + ATP(m) [mito] → dGTP(m) [mito] + ATP(c) [cyto]

417. r2429
   dUTP(c) [cyto] + ATP(m) [mito] → dUTP(m) [mito] + ATP(c) [cyto]

418. r2440
   Elaidate(s) [ext] → Elaidate(c) [cyto]

419. r2441
   Lignocerate(s) [ext] → Lignocerate(c) [cyto]

420. r2442
   Palmitolate(s) [ext] → Palmitolate(c) [cyto]

421. r2443
   decanoic-acid(s) [ext] → decanoic-acid(c) [cyto]

422. r2445
   myristic-acid(s) [ext] → myristic-acid(c) [cyto]

423. r2466
   Acetyl-CoA(c) [cyto] ⇌ Acetyl-CoA(r) [golErMi]

424. r2467
   UDP-galactose(c) [cyto] + UMP(r) [golErMi] → UDP-galactose(r) [golErMi] + UMP(c) [cyto]

425. r0996
   L-Carnitine(c) [cyto] + O-Acetylcarnitine(p) [peroxy] ⇌ L-Carnitine(p) [peroxy] + O-Acetylcarnitine(c) [cyto]

426. r2433
   L-Carnitine(m) [mito] + O-Acetylcarnitine(c) [cyto] → L-Carnitine(c) [cyto] + O-Acetylcarnitine(m) [mito]

427. r1001
   L-Carnitine(c) [cyto] + palmitoleoyl-Carnitine(m) [mito] ⇌ L-Carnitine(m) [mito] + palmitoleoyl-Carnitine(c) [cyto]

428. r2435
   L-Carnitine(m) [mito] + L-Palmitoylcarnitine(c) [cyto] → L-Carnitine(c) [cyto] + L-Palmitoylcarnitine(m) [mito]

429. r2436
   L-Carnitine(m) [mito] + L-Oleoylcarnitine(c) [cyto] → L-Carnitine(c) [cyto] + L-Oleoylcarnitine(m) [mito]

Subsystem: Transport